AGORA2 Escherichia coli MS 69 1: Reactions with no subsystem
Organism: Escherichia coli MS 69 1
41 reactions and 19 genes.

reaction | equation | compartment | EC | gene rule | PMID
ATP synthase (four protons for one ATP), periplasmatic | ADP [cytosol] + 4 H+ [periplasm] + phosphate [cytosol] => ATP [cytosol] + H2O [cytosol] + 3 H+ [cytosol] | several | - | - | -
cytochrome oxidase bd (ubiquinol-8: 2 protons), periplasmatic | 2 H+ [cytosol] + 0.5 O2 [cytosol] + Ubiquinol-8 [cytosol] => H2O [cytosol] + 2 H+ [periplasm] + Ubiquinone-8 [cytosol] | several | - | - | -
formate dehydrogenase (quinone-8: 2 protons), periplasmatic | Formate [cytosol] + 3 H+ [cytosol] + Ubiquinone-8 [cytosol] => CO2 [cytosol] + 2 H+ [periplasm] + Ubiquinol-8 [cytosol] | several | - | - | -
FMNH2-dependent monooxygenase | Reduced FMN + Isethionic acid + O2 => FMN + glycolaldehyde + H2O + H+ + Sulfite | cytosol | 1.14.14.5 | HMPREF9534_RS10175 or WP_000055996.1 | -
FMNH2-dependent monooxygenase (methanesulfonate) | Reduced FMN + methanesulfonate + O2 => formaldehyde + FMN + H2O + H+ + Sulfite | cytosol | 1.14.14.34, 1.14.14.5, 1.14.14. | HMPREF9534_RS10175 or WP_000055996.1 | -
FMNH2-dependent monooxygenase (ethanesulfonate) | ethanesulfonate + Reduced FMN + O2 => Acetaldehyde + FMN + H2O + H+ + Sulfite | cytosol | - | HMPREF9534_RS10175 or WP_000055996.1 | -
FMNH2-dependent monooxygenase (butanesulfonate) | butanesulfonate + Reduced FMN + O2 => Butanal + FMN + H2O + H+ + Sulfite | cytosol | 1.14.14.5 | HMPREF9534_RS10175 or WP_000055996.1 | -
FMN-dependent monooxygenase (hexanesulfonate) | Reduced FMN + hexanesulfonate + O2 => FMN + H2O + H+ + hexanal + Sulfite | cytosol | - | HMPREF9534_RS10175 or WP_000055996.1 | -
FMNH2-dependent monooxygenase (sulfoacetate) | Reduced FMN + O2 + sulfoacetate => FMN + glyoxylate + H2O + H+ + Sulfite | cytosol | - | HMPREF9534_RS10175 or WP_000055996.1 | -
Fe2 NAD oxidoreductase | 2 Fe2+ + H+ + NAD+ <=> 2 Fe3+ + NADH | cytosol | - | HMPREF9534_RS0124605 | -
bio1 | 0.0030965 10-Formyltetrahydrofolate + 0.0030965 2-Demethylmenaquinone 8 + 0.0030965 5-Methyltetrahydrofolate + 0.0030965 acyl carrier protein + 0.025011 Peptidoglycan polymer (n subunits) + 0.0030965 Adenosylcobalamin + 0.42793 L-alanine + 0.0030965 S-Adenosyl-L-methionine + 0.2467 L-arginine + 0.20083 L-asparagine + 0.20083 L-aspartate + 40.1102 ATP + 0.0030965 calcium(2+) + 0.0030965 Chloride + 0.010648 cardiolipin (tetraoctadecanoyl, n-C18:0) + 0.010648 cardiolipin (14-methyl-hexadecanoyl, anteiso-C17) + 0.010648 cardiolipin (15-methyl-hexadecanoyl, iso-C17) + 0.0030965 CoA + 0.0030965 Co2+ + 0.025011 core oligosaccharide lipid A + 0.084104 CTP + 0.0030965 Cu2+ + 0.076147 L-cysteine + 0.01586 dATP + 0.016181 dCTP + 0.016181 dGTP + DNA replication + 0.02504 dTDP-L-rhamnose + 0.01586 dTTP + 0.0030965 FAD + 0.0030965 Fe2+ + 0.0030965 Fe3+ + 0.21909 L-glutamine + 0.21909 L-glutamate + 0.50987 Glycine + 0.0030965 Reduced glutathione + 0.13541 GTP + 35.5403 H2O + 0.079264 L-histidine + 0.2418 L-isoleucine + 0.0030965 potassium + 0.02504 KDO(2)-lipid IV(A) with laurate + 0.37539 L-leucine + 0.28544 L-lysine + 0.1278 L-methionine + 0.0030965 magnesium + 0.0030965 Mn2+ + 0.0030965 Menaquinone 8 + 0.0030965 NAD+ + 0.0030965 NADP+ + 0.010648 phosphatidylethanolamine (dioctadecanoyl, n-C18:0) + 0.010648 Phosphatidylethanolamine (14-methyl-hexadecanoyl, anteiso-C17) + 0.010648 Phosphatidylethanolamine (15-methyl-hexadecanoyl, iso-C17) + 0.010648 Phosphatidylglycerol (dioctadecanoyl, n-C18:0) + 0.010648 Phosphatidylglycerol (14-methyl-hexadecanoyl, anteiso-C17) + 0.010648 Phosphatidylglycerol (15-methyl-hexadecanoyl, iso-C17) + 0.15452 L-phenylalanine + 0.0030965 Protoheme + 0.18435 L-proline + Protein biosynthesis + 0.0030965 Putrescine + 0.0030965 Pyridoxal 5-phosphate + 0.0030965 Ubiquinone-8 + 0.0030965 Riboflavin + RNA transcription + 0.17946 L-serine + 0.0030965 Siroheme + 0.0030965 sulfate + 0.0030965 Spermidine + 0.0030965 5,6,7,8-Tetrahydrofolate + 0.0030965 Thiamine diphosphate + 0.21107 L-threonine + 0.047202 L-tryptophan + 0.12068 L-tyrosine + 0.025011 Undecaprenyl diphosphate + 0.090832 UTP + 0.35223 L-valine + 0.0030965 Zinc => 0.025011 Peptidoglycan polymer (n-1 subunits) + 40 ADP + 0.0030965 apoprotein + Produced biomass + 0.0030965 Cobinamide + 0.0030965 5,6-Dimethylbenzimidazole + 40 H+ + 39.9969 phosphate + 0.4846 Diphosphate | cytosol | - | - | -
flavin reductase (NAD) | H+ + NADH + Riboflavin => NAD+ + Reduced riboflavin | cytosol | 1.5.1.36, 1.5.1.41 | HMPREF9534_RS17085 | -
frdo | Reduced ferredoxin + NADP+ => Oxidized ferredoxin + H+ + NADPH | cytosol | 1.18.1.2 | WP_001286993.1 or WP_000796324.1 or HMPREF9534_RS10745 | -
hydrogen:ferredoxin oxidoreductase | Reduced ferredoxin => Oxidized ferredoxin + Hydrogen | cytosol | 1.12.7.2 | - | -
hydrogenase (ubiquinone-8: 2 protons), periplasmatic | Hydrogen [cytosol] + 2 H+ [cytosol] + Ubiquinone-8 [cytosol] => 2 H+ [periplasm] + Ubiquinol-8 [cytosol] | several | - | - | -
Hydrogenase (menaquinone8: 2 protons), periplasmatic | Hydrogen [cytosol] + 2 H+ [cytosol] + Menaquinone 8 [cytosol] => 2 H+ [periplasm] + Menaquinol 8 [cytosol] | several | - | - | -
Cytochrome oxidase, proton pump (Menaquinol), periplasmatic | 4 H+ [cytosol] + Menaquinol 8 [cytosol] + 0.5 O2 [cytosol] => H2O [cytosol] + 4 H+ [periplasm] + Menaquinone 8 [cytosol] | several | - | - | -
NADH dehydrogenase (menaquinone-8 & 0 protons) | H+ + Menaquinone 8 + NADH => Menaquinol 8 + NAD+ | cytosol | 1.6.5.3 | WP_000211045.1 or HMPREF9534_RS09390 | -
cytochrome oxidase bd (menaquinol-8: 2 protons), periplasmatic | 2 H+ [cytosol] + Menaquinol 8 [cytosol] + 0.5 O2 [cytosol] => H2O [cytosol] + 2 H+ [periplasm] + Menaquinone 8 [cytosol] | several | - | - | -
Dimethyl sulfoxide reductase (Menaquinol 8) | Dimethyl sulfoxide + Menaquinol 8 => Dimethyl sulfide + H2O + Menaquinone 8 | cytosol | 1.8.5.3 | HMPREF9534_RS10595 and HMPREF9534_RS10590 and HMPREF9534_RS10585 | -
Dimethyl sulfoxide reductase (Menaquinol), periplasmatic | Dimethyl sulfoxide [periplasm] + Menaquinol 8 [cytosol] => Dimethyl sulfide [periplasm] + H2O [periplasm] + Menaquinone 8 [cytosol] | several | - | - | -
Ammonia-forming cytochrome c nitrite reductase, periplasmic (Menaquinol), periplasmatic | 2 H+ [periplasm] + 3 Menaquinol 8 [cytosol] + Nitrite [periplasm] => 2 H2O [periplasm] + 3 Menaquinone 8 [cytosol] + Ammonium [periplasm] | several | - | - | -
Nitrate reductase (Menaquinol-8), periplasmatic | 2 H+ [cytosol] + Menaquinol 8 [cytosol] + Nitrate [cytosol] => H2O [cytosol] + 2 H+ [periplasm] + Menaquinone 8 [cytosol] + Nitrite [cytosol] | several | - | - | -
nitrite Reductase (NADH) | 5 H+ + 3 NADH + Nitrite => 2 H2O + 3 NAD+ + Ammonium | cytosol | 1.7.1.15 | 749531.3.1193_50.peg | -
Nitrite reductase (NADP) | 5 H+ + 3 NADPH + Nitrite => 2 H2O + 3 NADP+ + Ammonium | cytosol | 1.7.1.4 | 749531.3.1193_50.peg | -
Cytochrome c nitrite reductase | 6 Ferricytochrome c + 2 H2O + Ammonium <=> 6 Ferrocytochrome C + 8 H+ + Nitrite | cytosol | 1.7.2.2 | HMPREF9534_RS13385 | -
Respiratory nitrate reductase, periplasmic (Menaquinol), periplasmatic | Menaquinol 8 [cytosol] + Nitrate [periplasm] => H2O [periplasm] + Menaquinone 8 [cytosol] + Nitrite [periplasm] | several | - | - | -
Ammonia-forming cytochrome c nitrite reductase, periplasmic (Ubiquinol), periplasmatic | 2 H+ [periplasm] + Nitrite [periplasm] + 3 Ubiquinol-8 [cytosol] => 2 H2O [periplasm] + Ammonium [periplasm] + 3 Ubiquinone-8 [cytosol] | several | - | - | -
Trimethylamine N-oxide reductase (menaquinol 8) | H+ + Menaquinol 8 + Trimethylamine N-oxide => H2O + Menaquinone 8 + trimethylamine | cytosol | 1.6.6.9 | HMPREF9534_RS10585 and HMPREF9534_RS10590 and HMPREF9534_RS10595 | -
Trimethylamine N-oxide reductase menaquinol 8 (extracellular) irreversible, periplasmatic | H+ [periplasm] + Menaquinol 8 [cytosol] + Trimethylamine N-oxide [periplasm] => H2O [periplasm] + Menaquinone 8 [cytosol] + trimethylamine [periplasm] | several | - | - | -
Trimethylamine N-oxide reductase demethylmenaquinol 8 (extracellular), periplasmatic | 2-Demethylmenaquinol 8 [cytosol] + H+ [periplasm] + Trimethylamine N-oxide [periplasm] <=> 2-Demethylmenaquinone 8 [cytosol] + H2O [periplasm] + trimethylamine [periplasm] | several | - | - | -
Hydrogenase (Demethylmenaquinone-8: 2 protons) | 2-Demethylmenaquinone 8 + Hydrogen => 2-Demethylmenaquinol 8 | cytosol | 1.12.99.6 | (HMPREF9534_RS09995 or HMPREF9534_RS23480) and (HMPREF9534_RS23495 or HMPREF9534_RS10000) | -
Dimethyl sulfoxide reductase (Demethylmenaquinol 8) | 2-Demethylmenaquinol 8 + Dimethyl sulfoxide => 2-Demethylmenaquinone 8 + Dimethyl sulfide + H2O | cytosol | 1.8.5.3 | HMPREF9534_RS10585 and HMPREF9534_RS10590 and HMPREF9534_RS10595 | -
NADH dehydrogenase (demethylmenaquinone-8 & 0 protons) | 2-Demethylmenaquinone 8 + H+ + NADH => 2-Demethylmenaquinol 8 + NAD+ | cytosol | 1.6.5.3 | HMPREF9534_RS09390 or WP_000211045.1 | -
Dimethyl sulfoxide reductase (2-demethylmenaquinone), periplasmatic | 2-Demethylmenaquinol 8 [cytosol] + Dimethyl sulfoxide [periplasm] => 2-Demethylmenaquinone 8 [cytosol] + Dimethyl sulfide [periplasm] + H2O [periplasm] | several | - | - | -
Trimethylamine N-oxide reductase (demethylmenaquinol 8) | 2-Demethylmenaquinol 8 + H+ + Trimethylamine N-oxide => 2-Demethylmenaquinone 8 + H2O + trimethylamine | cytosol | 1.6.6.9 | HMPREF9534_RS10595 and HMPREF9534_RS10590 and HMPREF9534_RS10585 | -
NADH dehydrogenase (ubiquinone-8 ) | H+ + NADH + Ubiquinone-8 => NAD+ + Ubiquinol-8 | cytosol | 1.6.5.3 | WP_000211045.1 or HMPREF9534_RS09390 | -
NADH dehydrogenase (ubiquinone-8 & 3.5 protons), periplasmatic | 4.5 H+ [cytosol] + NADH [cytosol] + Ubiquinone-8 [cytosol] => 3.5 H+ [periplasm] + NAD+ [cytosol] + Ubiquinol-8 [cytosol] | several | - | - | -
Nitrate reductase (Ubiquinol-8), periplasmatic | 2 H+ [cytosol] + Nitrate [cytosol] + Ubiquinol-8 [cytosol] => H2O [cytosol] + 2 H+ [periplasm] + Nitrite [cytosol] + Ubiquinone-8 [cytosol] | several | - | - | -
Respiratory nitrate reductase, periplasmic (Ubiquinol), periplasmatic | Nitrate [periplasm] + Ubiquinol-8 [cytosol] => H2O [periplasm] + Nitrite [periplasm] + Ubiquinone-8 [cytosol] | several | - | - | -
sn-glycerol 3-phosphate:quinone oxidoreductase | Glycerol 3-phosphate + Chinone <=> Dihydroxyacetone phosphate + Hydroquinone | cytosol | - | WP_000448151.1 | -